# Cardiolipin Biosynthesis CL(i-12:0/a-15:0/i-18:0/i-15:0) (SMP0049992, PW050900)

Organism: Homo sapiens
Category: Disease

## Description
Cardiolipin (CL) is an important component of the inner mitochondrial membrane where it constitutes about 20% of the total lipid composition. It is essential for the optimal function of numerous enzymes that are involved in mitochondrial energy metabolism. (Wikipedia) Cardiolipin biosynthesis occurs mainly in the mitochondria, but there also exists an alternative synthesis route for CDP-diacylglycerol that takes place in the endoplasmic reticulum. This second route may supplement this pathway. All membrane-localized enzymes are coloured dark green in the image. First, dihydroxyacetone phosphate (or glycerone phosphate) from glycolysis is used by the cytosolic enzyme glycerol-3-phosphate dehydrogenase [NAD(+)] to synthesize sn-glycerol 3-phosphate. Second, the mitochondrial outer membrane enzyme glycerol-3-phosphate acyltransferase esterifies an acyl-group to the sn-1 position of sn-glycerol 3-phosphate to form 1-acyl-sn-glycerol 3-phosphate (lysophosphatidic acid or LPA). Third, the enzyme 1-acyl-sn-glycerol-3-phosphate acyltransferase converts LPA into phosphatidic acid (PA or 1,2-diacyl-sn-glycerol 3-phosphate) by esterifying an acyl-group to the sn-2 position of the glycerol backbone. PA is then transferred to the inner mitochondrial membrane to continue cardiolipin synthesis. Fourth, magnesium-dependent phosphatidate cytidylyltransferase catalyzes the conversion of PA into CDP-diacylglycerol. Fifth, CDP-diacylglycerol--glycerol-3-phosphate 3-phosphatidyltransferase synthesizes phosphatidylglycerophosphate (PGP). Sixth, phosphatidylglycerophosphatase and protein-tyrosine phosphatase dephosphorylates PGP to form phosphatidylglycerol (PG). Last, cardiolipin synthase catalyzes the synthesis of cardiolipin by transferring a phosphatidyl group from a second CDP-diacylglycerol to PG. It requires a divalent metal cation cofactor. Newly synthesized cardiolipins undergo remodeling, a process carried out by the enzyme tafazzin. A mutated tafazzin gene disrupts this post-synthetic remodeling and causes Barth syndrome (BTHS), an X-linked human disease (PMID: 16973164). BTHS patients seem to lack acyl specificity and consequently, many potential cardiolipin species can exist (PMID: 16226238).

## Reactions and transport
1. NADH + Dihydroxyacetone phosphate + Hydrogen Ion => NAD + Glycerol 3-phosphate; catalyst: Glycerol-3-phosphate dehydrogenase [NAD(+)], cytoplasmic (GPD1)
2. Isododecanoyl-CoA + Glycerol 3-phosphate => Coenzyme A + LPA(i-12:0/0:0); catalyst: Glycerol-3-phosphate acyltransferase 1, mitochondrial (GPAM)
3. LPA(i-12:0/0:0) + Anteisopentadecanoyl-CoA => Coenzyme A + PA(i-12:0/a-15:0); catalyst: 1-acyl-sn-glycerol-3-phosphate acyltransferase epsilon (AGPAT5)
4. Cytidine triphosphate + PA(i-12:0/a-15:0) => CDP-DG(i-12:0/a-15:0) + Pyrophosphate; catalyst: Phosphatidate cytidylyltransferase 2 (CDS2); EC 2.7.7.41
5. CDP-DG(i-12:0/a-15:0) + Glycerol 3-phosphate => Cytidine monophosphate + PGP(i-12:0/a-15:0); catalyst: CDP-diacylglycerol--glycerol-3-phosphate 3-phosphatidyltransferase, mitochondrial (PGS1); EC 2.7.8.5
6. Water + PGP(i-12:0/a-15:0) => PG(i-12:0/a-15:0) + Phosphate; catalyst: Phosphatidylglycerophosphatase and protein-tyrosine phosphatase 1 (PTPMT1)
7. CDP-DG(i-18:0/i-15:0) + PG(i-12:0/a-15:0) => Cytidine monophosphate + CL(i-12:0/a-15:0/i-18:0/i-15:0); catalyst: Cardiolipin synthase (CRLS1)

## Linked pathways
Glycolysis via Dihydroxyacetone phosphate

## Proteins
Phosphatidate cytidylyltransferase 2 (CDS2, O95674); Cardiolipin synthase (CRLS1, Q9UJA2); CDP-diacylglycerol--glycerol-3-phosphate 3-phosphatidyltransferase, mitochondrial (PGS1, Q32NB8); Glycerol-3-phosphate acyltransferase 1, mitochondrial (GPAM, Q9HCL2); Glycerol-3-phosphate dehydrogenase [NAD(+)], cytoplasmic (GPD1, P21695); Phosphatidylglycerophosphatase and protein-tyrosine phosphatase 1 (PTPMT1, Q8WUK0); 1-acyl-sn-glycerol-3-phosphate acyltransferase epsilon (AGPAT5, Q9NUQ2)

## Metabolites
Anteisopentadecanoyl-CoA; CDP-DG(i-12:0/a-15:0); CDP-DG(i-18:0/i-15:0); CL(i-12:0/a-15:0/i-18:0/i-15:0); Coenzyme A; Cytidine monophosphate; Cytidine triphosphate; Dihydroxyacetone phosphate; Glycerol 3-phosphate; Hydrogen Ion; Isododecanoyl-CoA; LPA(i-12:0/0:0); NAD; NADH; PA(i-12:0/a-15:0); PG(i-12:0/a-15:0); PGP(i-12:0/a-15:0); Phosphate; Pyrophosphate; Water

## References
PMID 16678169, PMID 21173190, PMID 22409430, PMID 18238778, PMID 16460752, PMID 24549054, PMID 7772607, PMID 14702039, PMID 17974005